SRR9274951.asm1 (Gibbons-Lab/2021_microbiome_course_data), a genome-scale metabolic model of an organism or community that the file does not name: subsystems with one or two reactions
The model file names no subsystems; reactions are grouped by the subsystem or pathway that their identifiers have in BiGG, VMH, KEGG or MetaCyc, so a group may be only a fragment of its pathway.

Pantothenate and CoA biosynthesis
- 2-Dehydropantoate <-> 3-Methyl-2-oxobutanoate + Formaldehyde in the cytosol. 2-dehydropantoate formaldehyde-lyase (3-methyl-2-oxobutanoate-forming) (EC 2.1.2.11, 4.1.2.12), no gene assigned.

Ubiquinone and other terpenoid-quinone biosynthesis
- 2-Oxoglutarate + H+ + Isochorismate <-> 2-Succinyl-6-hydroxy-2,4-cyclohexadiene-1-carboxylate + CO2 + Pyruvate in the cytosol. 2 succinyl 6 hydroxy 2 4 cyclohexadiene 1 carboxylate synthase (EC 2.2.1.9, 2.5.1.64, 4.1.1.71, 4.1.3.-, 4.2.99.20), no gene assigned.
- All-trans-Heptaprenyl diphosphate + Isopentenyl diphosphate -> All-trans-Octaprenyl diphosphate + Diphosphate in the cytosol. R05611, no gene assigned.

Benzoate degradation
- CoA + 3-Oxoadipyl-CoA -> Acetyl-CoA + Succinyl-CoA in the cytosol. 3-oxoadipyl-CoA thiolase (EC 2.3.1.16, 2.3.1.174), no gene assigned.
- 4-Carboxymuconolactone + H+ -> 5-Oxo-4,5-dihydrofuran-2-acetate + CO2 in the cytosol. 4 carboxymuconolactone decarboxylase (EC 4.1.1.44), encoded by k141_19_81.

Aminosugars metabolism
- N-Acetyl-D-glucosamine 6-phosphate <-> N-Acetyl-D-glucosamine 1-phosphate in the cytosol. Phosphoacetylglucosamine mutase (EC 5.4.2.3), encoded by k141_27_24.

Riboflavin metabolism
- FMN C17H19N4O9P + H2O -> Phosphate + Riboflavin C17H20N4O6 in the cytosol. Acid phosphatase (FMN) (EC 3.1.3.102, 3.1.3.2), encoded by k141_24_282 or k141_5_17.
- 2 5 Diamino 6 hydroxy 4 5 phosphoribosylamino pyrimidine + H2O + H+ -> 5-Amino-6-(5'-phosphoribosylamino)uracil + Ammonium in the cytosol. Diaminohydroxyphosphoribosylaminopyrimidine deaminase, encoded by k141_24_255.

Selenoamino acid metabolism
- O-Acetyl-L-serine + Selenide -> Acetate + Selenocysteine in the cytosol. O3-Acetyl-L-serine acetate-lyase (adding hydrogen sulfide), cytosol (EC 2.5.1.47), encoded by k141_24_182.
- NADPH + Selenocysteine -> L-Alanine + NADP+ + Selenide in the cytosol. Selenocysteine lyase (nadph), encoded by k141_26_61.

Lysine biosynthesis
- L-Glutamate + N-Acetyl-L-2-amino-6-oxopimelate <-> 2-Oxoglutarate + N6-Acetyl-LL-2,6-diaminoheptanedioate in the cytosol. E N-acetyl-L,L-diaminopimelate aminotransferase (EC 2.6.1.-), encoded by k141_19_152.
- H2O + N6-Acetyl-LL-2,6-diaminoheptanedioate <-> LL-2,6-Diaminoheptanedioate + Acetate in the cytosol. N-acetyl-L,L-diaminopimelate deacetylase (EC 3.5.1.47), encoded by k141_5_16.

Nucleotides
- DAMP + DATP <-> 2 DADP in the cytosol. Adenylate kinase (d form), encoded by k141_9_46.
- ADPglucose + H2O -> AMP + D-Glucose 1-phosphate + 2 H+ in the cytosol. ADPglucose diphosphatase (EC 3.6.1.13, 3.6.1.21, 3.6.1.9), encoded by k141_26_28.

Amino acid metabolism: Cysteine and Methionine metabolism
- O Acetyl L homoserine + Hydrogen sulfide -> Acetate + L-Homocysteine + H+ in the cytosol. O-aceytlhomoserine thiol lyase, encoded by k141_24_70.

IMP Biosynthesis
- 5-amino-1-(5-phospho-D-ribosyl)imidazole + CO2 <-> 5-amino-1-(5-phospho-D-ribosyl)imidazole-4-carboxylate + H+ in the cytosol. Phosphoribosylaminoimidazole carboxylase (EC 4.1.1.21), encoded by k141_24_153 or k141_24_154 or (k141_24_153 and k141_24_154).

Stickland Reaction
- (S)-3-Methyl-2-oxopentanoate + L-Glutamate <-> 2-Oxoglutarate + L-Isoleucine in the cytosol. Branched-chain-amino-acid transaminase, encoded by k141_16_79 or k141_26_94.
- 2-Oxoglutarate + D-Alanine <-> D-Glutamate + Pyruvate in the cytosol. D-alanine transaminase (EC 2.6.1.21), encoded by k141_30_20.

Glycerolipid metabolism
- D-Glyceraldehyde + H+ + NADPH <-> Glycerol + NADP+ in the cytosol. Alcohol dehydrogenase  glycerol  NADP (EC 1.1.1.2, 1.1.1.21, 1.1.1.372, 1.1.1.72), encoded by k141_17_236 or k141_19_108 or k141_24_270 or k141_30_154 or k141_9_69.
- ATP + Dihydroxyacetone -> ADP + Dihydroxyacetone phosphate + H+ in the cytosol. Dihydroxyacetone kinase (EC 2.7.1.29), encoded by k141_11_32.

Other Amino Acid Metabolism
- Acetamide + H2O -> Acetate + Ammonium in the cytosol. Amidase (EC 3.5.1.4), encoded by k141_30_42.
- Choline + NAD+ -> Betaine aldehyde + H+ + NADH in the cytosol. Choline dehydrogenase (EC 1.1.1.1), encoded by k141_24_270 or k141_9_69.

Phenylalanine, tyrosine and tryptophan biosynthesis
- Chorismate + Ammonium -> Anthranilate + H2O + H+ + Pyruvate in the cytosol. Anthranilate synthase 2 (EC 4.1.3.27), encoded by k141_16_46 or k141_26_139 or (k141_16_46 and k141_26_139).

Cofactor and Prosthetic Group Biosynthesis, Pantothenate and CoA Biosynthesis
- ATP + H+ + Pantetheine 4'-phosphate -> Dephospho-CoA + Diphosphate in the cytosol. ATP:pantetheine-4'-phosphate adenylyltransferase (EC 2.7.7.3), encoded by k141_16_228.

Alanine, aspartate and glutamate metabolism
- L-Aspartate + H+ -> L-Alanine + CO2 in the cytosol. Aspartate 4-decarboxylase (EC 4.1.1.12), encoded by k141_10_12.

Cellulose Metabolism
- Cellobiose + Phosphate <-> D-Glucose 1-phosphate + D-Glucose in the cytosol. Cellobiose phosphorylase (EC 2.4.1.20), encoded by k141_24_230.

Carbon metabolism
- Carbon monoxide + 2 Oxidized ferredoxin + H2O <-> CO2 + 2 Reduced ferredoxin + 2 H+ in the cytosol. MNXR26399, no gene assigned.

Heavy Metal Tolerance
- Copper [cytosol] + H+ [periplasm] + Potassium [periplasm] -> Copper [periplasm] + H+ [cytosol] + Potassium [cytosol]. Copper  Cu2  transport out via proton antiport  periplasm, encoded by k141_17_185.

One carbon pool by folate
- 7,8-Dihydrofolate + H+ + NADH -> NAD+ + 5,6,7,8-Tetrahydrofolate in the cytosol. Dihydrofolate reductase (NAD+) (EC 1.5.1.3), encoded by k141_24_284.
- S Aminomethyldihydrolipoylprotein CH6NS2X + 5,6,7,8-Tetrahydrofolate -> Dihydrolipolprotein H2S2X + 5,10-Methylenetetrahydrofolate + Ammonium in the cytosol. Glycine cleavage complex (EC 2.1.2.10), encoded by k141_12_18.

Alternate Carbon, Ascorbate and Aldarate Metabolism
- 2,5-diketo-D-gluconate + H+ + NADPH -> 2-Dehydro-D-gluconate + NADP+ in the cytosol. 2 5 diketo D gluconate reductase, encoded by k141_17_236.

NAD Metabolism
- Deamino-NAD+ + H2O -> AMP + 2 H+ + Nicotinate D-ribonucleotide in the cytosol. Deamino-NAD+ nucleotidohydrolase (EC 3.6.1.22, 3.6.1.9), encoded by k141_12_16.
- ATP + Deamino-NAD+ + L-Glutamine + H2O -> AMP + L-Glutamate + H+ + NAD+ + Diphosphate in the cytosol. Nicotinate-mononucleotide adenylyltransferase (EC 6.3.5.1), encoded by k141_5_15.

Pyrimidine catabolism
- 5,6-dihydrouracil + NADP+ <-> H+ + NADPH + Uracil in the cytosol. Dihydrouracil dehydrogenase (NADP) (EC 1.3.1.2), encoded by k141_26_115 or (k141_16_66 and k141_26_115).

Methionine Salvage
- 2,3-diketo-5-methylthio-1-phosphopentane + H2O -> 1,2-Dihydroxy-5-(methylthio)pent-1-en-3-one + Phosphate in the cytosol. Enolase-phosphatase E1 (EC 3.1.3.77), no gene assigned.

Fatty Acid Degradation
- ATP + CoA + Tetradecanoate (n-C14:0) -> AMP + Diphosphate + Tetradecanoyl-CoA (n-C14:0CoA) in the cytosol. Fatty acid  CoA ligase  tetradecanoate, encoded by k141_26_124 or k141_26_129 or k141_26_72 or k141_30_143.
- (R)-3-Hydroxybutyryl-CoA + H2O -> (R)-3-Hydroxybutanoate + CoA + H+ in the cytosol. R hydroxy acyl CoA thioesterase  C40, encoded by k141_24_259.

Transport, solvent extrusion
- Formaldehyde [cytosol] + H+ [periplasm] -> Formaldehyde [periplasm] + H+ [cytosol]. Formaldehyde extrusion  pp, encoded by k141_17_200.

Methane metabolism
- Formate + NAD+ -> CO2 + NADH in the cytosol. Formate dehydrogenase (EC 1.2.1.2), encoded by k141_9_80.

Cholesterol metabolism
- Farnesyl diphosphate + Isopentenyl diphosphate -> Geranylgeranyl diphosphate + Diphosphate in the cytosol. Farnesyltranstransferase (EC 2.5.1.29), encoded by k141_17_260 or k141_17_85.

Energy Production and Conversion
- Glyceraldehyde 3-phosphate + NAD+ + Phosphate -> 3-Phospho-D-glyceroyl phosphate + NADH + H+ in the cytosol. Glyceraldehyde-3-phosphate dehydrogenase, encoded by k141_17_149.
- ATP + D-Ribulose -> ADP + D-Ribulose 5-phosphate + H+ in the cytosol. D-ribulokinase (reversible), no gene assigned.

Lysine degradation
- Glutaryl-CoA mitochondria <-> Crotonoyl-CoA + CO2 + H+ in the cytosol. GCDH, no gene assigned.
- 2 Oxoadipate + Lipoamide + H+ -> S-Glutaryldihydrolipoamide + CO2 in the cytosol. OGDE1, no gene assigned.

Glucan Metabolism
- Beta-1,3/1,4-glucan (Barley, n=4, Glc beta1->3,4 Glc) + 3 H2O -> 4 D-Glucose in the cytosol. Glucan hydrolysis by beta-1,4- and beta-1,3 glucosidase, encoded by k141_10_29 or k141_10_32.
- Beta-1,3/1,4-glucan (Barley, n=6, Glc beta1->3,4 Glc) + 5 H2O -> 6 D-Glucose in the cytosol. Glucan hydrolysis by beta-1,4- and beta-1,3 glucosidase, encoded by k141_10_29 or k141_10_32.

Putative Transporters
- 4-Aminobutanoate [cytosol] + L-Glutamate [extracellular space] <-> 4-Aminobutanoate [extracellular space] + L-Glutamate [cytosol]. 4-aminobutyrate/glutamate antiport, encoded by k141_27_26.

Sulfite metabolism
- Mercaptopyruvate + Sulfite -> Pyruvate + Thiosulfate in the cytosol. 3-Mercaptopyruvate:Cyanide Sulfurtransferase, no gene assigned.

Citrate cycle (TCA cycle)
- Isocitrate + NAD+ <-> 2-Oxoglutarate + CO2 + NADH in the cytosol. Isocitrate dehydrogenase (NAD) (EC 1.1.1.286, 1.1.1.41), encoded by k141_12_21.

Lipids
- Acetyl-CoA + 17 H+ + 6 Malonyl CoA + 12 NADPH -> 6 CO2 + 7 CoA + 5 H2O + 12 NADP+ + Tetradecanoate (n-C14:0) in the cytosol. B-ketoacyl synthetase (n-C14:0) (EC 2.3.1.41), encoded by k141_19_165.

Fatty acid elongation
- Acetyl-CoA + 20 H+ + 7 Malonyl CoA + 14 NADPH -> 7 CO2 + 8 CoA + 6 H2O + Hexadecanoate (n-C16:0) + 14 NADP+ in the cytosol. B-ketoacyl synthetase (palmitate, n-C16:0) (EC 2.3.1.41, 2.3.1.85), encoded by k141_19_165.

L-alpha-aminoadipic acid (L-AAA) biosynthesis
- 2-Oxoglutarate + L-Lysine <-> L 2 Aminoadipate 6 semialdehyde + L-Glutamate in the cytosol. R00457, no gene assigned.

Laminarine Metabolism
- H2O + Laminaribiose -> 2 D-Glucose in the cytosol. Laminaribiase, encoded by k141_10_29 or k141_10_32.

Terpenoid backbone biosynthesis
- 2-C-methyl-D-erythritol 2,4-cyclodiphosphate + Reduced ferredoxin + H+ <-> Oxidized ferredoxin + 1-hydroxy-2-methyl-2-(E)-butenyl 4-diphosphate + H2O in the cytosol. MECDPDH4E, encoded by k141_17_263.
- 2-C-methyl-D-erythritol 2,4-cyclodiphosphate + NADPH -> 1-hydroxy-2-methyl-2-(E)-butenyl 4-diphosphate + H2O + NADP+ in the cytosol. 2C-methyl-D-erythritol 2,4 cyclodiphosphate dehydratase, encoded by k141_17_263.

Cysteine and methionine metabolism
- L-Methionine <-> D-Methionine in the cytosol. METRR, no gene assigned.

Mannitol Metabolism
- D-Mannitol + NAD+ -> D-Fructose + H+ + NADH in the cytosol. Mannitol dehydrogenase (fructose) (EC 1.1.1.11, 1.1.1.67), encoded by k141_9_73.
- D-Mannitol + NAD+ <-> H+ + D-Mannose + NADH in the cytosol. Mannitol dehydrogenase (EC 1.1.1.255), encoded by k141_9_73.

Cofactor biosynthesis: Folate biosynthesis
- 2 H+ + 5,10-Methylenetetrahydrofolate + NADPH -> 5-Methyltetrahydrofolate + NADP+ in the cytosol. 5, 10 methylenetetrahydrofolate reductase NADPH (EC 1.5.1.20), encoded by k141_26_108.

Nicotinate and nicotinamide metabolism
- H+ + Nicotinate + 5-Phospho-alpha-D-ribose 1-diphosphate <-> Nicotinate D-ribonucleotide + Diphosphate in the cytosol. NAPRTase (rev) (EC 2.4.2.11), encoded by k141_16_230.
- L-Aspartate + NAD+ -> 2 H+ + Iminoaspartate + NADH in the cytosol. L-aspartate oxidase (EC 1.4.1.21), no gene assigned.

beta-Alanine metabolism
- L-Carnosine + H2O -> Beta-Alanine + L-Histidine in the cytosol. Nalpha-(beta-alanyl)-L-histidine hydrolase IR, encoded by k141_19_174.

Other
- H+ + Ammonia <-> Ammonium in the cytosol. Ammomnium proton dissociation, spontaneous (no gene).

NO3 transport
- Nitrate [extracellular space] <-> Nitrate [cytosol]. Nitrate transport, extracellular, no gene assigned.

Biomass and maintenance functions
- ATP + H2O -> ADP + H+ + Phosphate in the cytosol. Nucleoside-triphosphatase (ATP) (EC 3.6.1.15, 3.6.1.3, 3.6.1.5, 3.6.1.8, 3.6.3.1, 3.6.3.10, 3.6.3.11, 3.6.3.12, 3.6.3.14, 3.6.3.15, 3.6.3.16, 3.6.3.17, 3.6.3.18, 3.6.3.19, 3.6.3.2, 3.6.3.20, 3.6.3.21, 3.6.3.22, 3.6.3.23, 3.6.3.24, 3.6.3.25, 3.6.3.26, 3.6.3.27, 3.6.3.28, 3.6.3.29, 3.6.3.3, 3.6.3.30, 3.6.3.31, 3.6.3.32, 3.6.3.33, 3.6.3.34, 3.6.3.35, 3.6.3.36, 3.6.3.37, 3.6.3.38, 3.6.3.39, 3.6.3.4, 3.6.3.40, 3.6.3.41, 3.6.3.42, 3.6.3.43, 3.6.3.44, 3.6.3.46, 3.6.3.47, 3.6.3.48, 3.6.3.49, 3.6.3.5, 3.6.3.50, 3.6.3.51, 3.6.3.52, 3.6.3.53, 3.6.3.54, 3.6.3.6, 3.6.3.7, 3.6.3.8, 3.6.3.9, 3.6.4.1, 3.6.4.10, 3.6.4.11, 3.6.4.12, 3.6.4.13, 3.6.4.2, 3.6.4.3, 3.6.4.4, 3.6.4.5, 3.6.4.6, 3.6.4.7, 3.6.4.8, 3.6.4.9), encoded by k141_22_29.
- ATP + H2O -> ADP + H+ + Phosphate in the cytosol. ATP maintenance requirement (EC 3.6.1.15, 3.6.1.3, 3.6.1.5), no gene assigned.

ORN transport
- ATP [cytosol] + H2O [cytosol] + Ornithine [extracellular space] -> ADP [cytosol] + H+ [cytosol] + Ornithine [cytosol] + Phosphate [cytosol]. Ornithine transport via ABC system (EC 3.6.3.21), encoded by k141_24_164.

Vitamin B6 metabolism
- 2-Oxoglutarate + Pyridoxamine 5'-phosphate -> D-Glutamate + Pyridoxal 5'-phosphate in the cytosol. P52O, no gene assigned.

Aromatic Acid Breakdown
- Phenylacetic acid [extracellular space] <-> Phenylacetic acid [periplasm]. Phenylacetic acid transport via outer membrane porin, no gene assigned.

TCA cycle
- ATP + Bicarbonate + Pyruvate -> ADP + H+ + Oxaloacetate + Phosphate in the cytosol. Pyruvate carboxylase (EC 6.4.1.1), encoded by k141_2_22.
- Dihydrolipoamide + NAD+ -> H+ + Lipoamide + NADH in the cytosol. Pyruvate dehydrogenase (dihydrolipoamide dehydrogenase) reversible (EC 1.8.1.4), encoded by k141_19_172.

Phenylalanine metabolism
- H2O + O2 + Phenethylamine -> Hydrogen peroxide + Ammonium + Phenylacetaldehyde in the cytosol. Phenethylamine oxidase (EC 1.4.3.21, 1.4.3.22, 1.4.3.4, 1.4.3.6), no gene assigned.

Pyruvate metabolism/TCA Reactions
- Bicarbonate + Phosphoenolpyruvate -> Oxaloacetate + Phosphate in the cytosol. Phosphoenolpyruvate carboxylase, encoded by k141_16_33.

Calvin cycle/Pentose phosphate pathway
- D-Fructose 6-phosphate + Phosphate -> Acetyl phosphate + D-Erythrose 4-phosphate + H2O in the cytosol. Phosphoketolase (fructose-6-phosphate utilizing), encoded by k141_26_34.

Propanoate metabolism
- ATP + Bicarbonate + Propanoyl-CoA -> ADP + H+ + (S)-Methylmalonyl-CoA + Phosphate in the cytosol. Propionyl-CoA carboxylase (EC 6.4.1.3), encoded by k141_2_23 or (k141_2_22 and k141_2_23).

Inorganic polyphosphates metabolism
- 47 GDP + Polyphosphate 50 -> 47 GTP + Inorganic triphosphate in the cytosol. Polyphosphate utilization  GDP dependent, encoded by k141_16_133.
- 47 ATP + Inorganic triphosphate <-> 47 ADP + Polyphosphate 50 in the cytosol. Polyphosphate kinase  PolyP synthesis, encoded by k141_16_133.

CoA Biosynthesis
- D-4'-Phosphopantothenate + ATP + L-Cysteine -> N-((R)-4-Phosphopantothenoyl)-L-cysteine + AMP + H+ + Diphosphate in the cytosol. 4'-Phosphopantothenate:L-cysteine ligase (EC 6.3.2.5), encoded by k141_24_188.

Translation
- Alpha-D-Ribose 5-phosphate + Uracil -> H2O + Pseudouridine 5 phosphate in the cytosol. Pseudouridylate synthase, encoded by k141_17_210 or k141_24_192.

Raffinose Metabolism
- H2O + Raffinose -> D-Fructose + Melibiose in the cytosol. Raffinose hydrolyzing enzyme (EC 3.2.1.26), encoded by k141_17_244.

Alternate Carbon source
- H2O + Raffinose -> D-Fructose + Melibiose in the periplasm. Raffinose hydrolase (EC 3.2.1.26), encoded by k141_17_244.

Oxidoreduction of electron transfer metabolites
- H+ + NADPH + Succinyl-CoA <-> CoA + NADP+ + Succinic semialdehyde in the cytosol. Succinyl-coA reductase (NADPH) (EC 1.2.1.76), encoded by k141_9_69.

MAL transport
- L-Malate [cytosol] + Succinate [extracellular space] <-> L-Malate [extracellular space] + Succinate [cytosol]. SUCMALt, no gene assigned.

Sulfur Cysteine and methionine metabolism
- 6 Reduced ferredoxin + 8 H+ + Sulfite -> 6 Oxidized ferredoxin + 3 H2O + Hydrogen sulfide in the cytosol. Ferredoxin-sulfite reductase (EC 1.8.7.1), no gene assigned.

Thiamin Biosynthesis
- L-Cysteine + 1-deoxy-D-xylulose + L-Tyrosine -> 4-Hydroxy-benzyl alcohol + 4-Methyl-5-(2-hydroxyethyl)-thiazole + CO2 + H2O + 2 H+ + Ammonium + Pyruvate in the cytosol. THZSN, encoded by k141_16_95.

Tryptophan metabolism
- 2-Oxoglutarate + L-Tryptophan <-> L-Glutamate + Indolepyruvate in the cytosol. Tryptophan transaminase (EC 2.6.1.27), encoded by k141_10_12 or k141_16_194 or k141_19_56 or k141_2_13.

Aminosugar metabolism
- H2O + UDP-N-acetyl-D-glucosamine <-> N-Acetyl-D-mannosamine + H+ + UDP in the cytosol. UDP-N-acetyl-D-glucosamine 2-epimerase (Hydrolysis) (EC 3.2.1.183, 5.1.3.14, 5.1.3.7), encoded by k141_24_233.
- UDP-N-acetyl-D-glucosamine <-> UDP-N-acetyl-D-galactosamine in the cytosol. UDP-N-acetylglucosamine 4-epimerase (EC 5.1.3.2, 5.1.3.7), encoded by k141_24_281.

Peptidoglycan Metabolism
- Undecaprenyl-diphospho-N-acetylmuramoyl-L-alanyl-gamma-D-glutamyl-L-lysyl-D-alanyl-D-alanine + UDP-N-acetyl-D-glucosamine -> H+ + Undecaprenyl-diphospho-N-acetylmuramoyl-(N-acetylglucosamine)-L-alanyl-gamma-D-glutamyl-L-lysyl-D-alanyl-D-alanine + UDP in the cytosol. UDP-N-acetylglucosamine-N-acetylmuramyl-(pentapeptide)pyrophosphoryl-undecaprenol N-acetylglucosamine transferase (EC 2.4.1.227), encoded by k141_17_170.

Channel-type facilitator
- Zinc [extracellular space] -> Zinc [cytosol]. Cation Diffusion Facilitator (Cdf) Tcdb:2.A.4.2.3, encoded by k141_19_93.

Coenzymes and prosthetic groups
- 5-amino-1-(5-phospho-D-ribosyl)imidazole + H2O -> 4-Amino-5-hydroxymethyl-2-methylpyrimidine + Glycolaldehyde + 0.5 O2 + Phosphate in the cytosol. 4 amino 5 hydroxymethyl 2 methylpyrimidine synthetase, no gene assigned.

ROS Detoxification
- 2 Hydrogen peroxide -> 2 H2O + O2 in the cytosol. Catalase (EC 1.11.1.21, 1.11.1.6), no gene assigned.